One subsystem of EMBL GEMs Rhizobium leguminosarum bv trifolii WSM2304, a genome-scale metabolic model of Rhizobium leguminosarum bv trifolii WSM2304: 40 reactions and 34 genes.
The model file names no subsystems; reactions are grouped by the subsystem or pathway that their identifiers have in BiGG, VMH, KEGG or MetaCyc, so a group may be only a fragment of its pathway.

1. Arsenate reductase, EC 1.20.4.1
   Arsenate + 2 Reduced glutathione => Arsenite + Oxidized glutathione + H2O  (cytosol)
   Genes: WP_012559661.1

2. Calcium (Ca+2) transport out via proton antiport (periplasm)
   Calcium [cytosol] + H+ [periplasm] => H+ [cytosol] + Calcium [periplasm]
   Genes: WP_012559081.1 or WP_012559472.1

3. Chloride transport out via proton antiport (2:1) (periplasm)
   H+ [cytosol] + 2 Chloride [periplasm] => 2 Chloride [cytosol] + H+ [periplasm]
   Genes: WP_012556950.1 or WP_012557971.1

4. Cuprous Oxidase (Cu+1), EC 1.16.3
   4 Cu+ + 4 H+ + O2 => 4 Cu2+ + 2 H2O  (periplasm)
   Genes: WP_012557202.1

5. Copper transport in via permease (no H+)
   Cu2+ [periplasm] => Cu2+ [cytosol]

6. Copper (Cu+2) ABC transporter (periplasm), EC 3.6.3.4
   ATP [cytosol] + Cu2+ [cytosol] + H2O [cytosol] => ADP [cytosol] + H+ [cytosol] + Phosphate [cytosol] + Cu2+ [periplasm]
   Genes: WP_012555367.1 or WP_012559072.1

7. FMNH2-dependent monooxygenase, EC 1.14.14.5
   Reduced FMN + Isethionic acid + O2 => FMN + Glycolaldehyde + H+ + H2O + Sulfite  (cytosol)
   Genes: WP_012557918.1

8. FMNH2-dependent monooxygenase (methanesulfonate), EC 1.14.14.5
   Reduced FMN + Methanesulfonate + O2 => Formaldehyde + FMN + H+ + H2O + Sulfite  (cytosol)
   Genes: WP_012557918.1

9. FMNH2-dependent monooxygenase (ethanesulfonate)
   Ethanesulfonate + Reduced FMN + O2 => Acetaldehyde + FMN + H+ + H2O + Sulfite  (cytosol)
   Genes: WP_012557918.1

10. FMNH2-dependent monooxygenase (butanesulfonate), EC 1.14.14.5
   Butanesulfonate + Reduced FMN + O2 => Butanal + FMN + H+ + H2O + Sulfite  (cytosol)
   Genes: WP_012557918.1

11. FMNH2-dependent monooxygenase (sulfoacetate)
   Reduced FMN + O2 + Sulfoacetate => FMN + Glyoxylate + H+ + H2O + Sulfite  (cytosol)
   Genes: WP_012557918.1

12. Mercury (Hg+2) ABC transporter (periplasm)
   ATP [cytosol] + H2O [cytosol] + Hg2+ [cytosol] => ADP [cytosol] + H+ [cytosol] + Phosphate [cytosol] + Hg2+ [periplasm]
   Genes: WP_012559072.1

13. Mercury (Hg+2) transport out via proton antiport (periplasm)
   Hg2+ [cytosol] + H+ [periplasm] => H+ [cytosol] + Hg2+ [periplasm]
   Genes: WP_012558528.1

14. Magnesium (+2) transport in via diffusion
   Magnesium [periplasm] => Magnesium [cytosol]
   Genes: WP_041671661.1

15. Magnesium (Mg+2) ABC transporter (ubtake, periplasm), EC 3.6.3.2
   ATP [cytosol] + H2O [cytosol] + Magnesium [periplasm] => ADP [cytosol] + H+ [cytosol] + Magnesium [cytosol] + Phosphate [cytosol]
   Genes: WP_012557086.1 or WP_012557981.1

16. Manganese (Mn+2) transport out via proton antiport (periplasm)
   Mn2+ [cytosol] + H+ [periplasm] => H+ [cytosol] + Mn2+ [periplasm]
   Genes: WP_012557017.1 or WP_012558528.1

17. Molybdate transport via ABC system (periplasm), EC 3.6.3.29
   ATP [cytosol] + H2O [cytosol] + Molybdate [periplasm] => ADP [cytosol] + H+ [cytosol] + Molybdate [cytosol] + Phosphate [cytosol]
   Genes: (WP_003589596.1 and WP_012559351.1 and WP_012559352.1) or (WP_003594557.1 and WP_012555212.1 and WP_012555213.1 and WP_012555214.1)

18. Sodium transport out via proton antiport (cytoplasm to periplasm)
   Sodium [cytosol] + H+ [periplasm] => H+ [cytosol] + Sodium [periplasm]
   Genes: WP_012555359.1 or WP_012559081.1

19. Ammonia reversible transport (periplasm)
   Ammonium [periplasm] <=> Ammonium [cytosol]
   Genes: WP_003589710.1 (can also be spontaneous)

20. O2 transport via diffusion (periplasm)
   O2 [periplasm] <=> O2 [cytosol]
   Genes: none (spontaneous)

21. Phosphate reversible transport via symport (periplasm)
   H+ [periplasm] + Phosphate [periplasm] <=> H+ [cytosol] + Phosphate [cytosol]
   Genes: WP_003591400.1 or WP_012558820.1

22. Sulfate transport via ABC system (periplasm), EC 3.6.3.25
   ATP [cytosol] + H2O [cytosol] + Sulfate [periplasm] => ADP [cytosol] + H+ [cytosol] + Phosphate [cytosol] + Sulfate [cytosol]
   Genes: (WP_003589596.1 and WP_012559351.1 and WP_012559352.1) or (WP_003594557.1 and WP_012555212.1 and WP_012555213.1 and WP_012555214.1)

23. Thiosulfate transport via ABC system (periplasm), EC 3.6.3.25
   ATP [cytosol] + H2O [cytosol] + Thiosulfate [periplasm] => ADP [cytosol] + H+ [cytosol] + Phosphate [cytosol] + Thiosulfate [cytosol]
   Genes: WP_003594557.1 and WP_012555212.1 and WP_012555213.1 and WP_012555214.1

24. Cadmium (Cd+2) ABC transporter (periplasm), EC 3.6.3.46
   ATP [cytosol] + Cadmium [cytosol] + H2O [cytosol] => ADP [cytosol] + H+ [cytosol] + Phosphate [cytosol] + Cadmium [periplasm]
   Genes: WP_012559072.1

25. Cadmium (+2) transport in via permease (no H+)
   Cadmium [periplasm] => Cadmium [cytosol]

26. Cadmium (Cd+2) transport out via proton antiport (periplasm)
   Cadmium [cytosol] + H+ [periplasm] => H+ [cytosol] + Cadmium [periplasm]
   Genes: WP_012557017.1 or WP_012558528.1

27. Cobalt (Co+2) ABC transporter (periplasm)
   ATP [cytosol] + Co2+ [cytosol] + H2O [cytosol] => ADP [cytosol] + H+ [cytosol] + Phosphate [cytosol] + Co2+ [periplasm]
   Genes: WP_012559072.1

28. Cobalt transport in via permease (no H+)
   Co2+ [periplasm] => Co2+ [cytosol]
   Genes: WP_041671661.1

29. Cobalt (Co+2) transport out via proton antiport (periplasm)
   Co2+ [cytosol] + H+ [periplasm] => H+ [cytosol] + Co2+ [periplasm]
   Genes: WP_012557017.1 or WP_012558528.1

30. Iron (II) transport via ABC system (periplasm)
   ATP [cytosol] + H2O [cytosol] + Fe2+ [periplasm] => ADP [cytosol] + Fe2+ [cytosol] + H+ [cytosol] + Phosphate [cytosol]
   Genes: WP_003589602.1 or WP_003594739.1

31. Iron (Fe+2) transport out via proton antiport (periplasm)
   Fe2+ [cytosol] + H+ [periplasm] => H+ [cytosol] + Fe2+ [periplasm]
   Genes: WP_012558528.1

32. Ferroxidase, EC 1.16.3.1
   4 Fe2+ + 4 H+ + O2 => 4 Fe3+ + 2 H2O  (periplasm)
   Genes: WP_012557202.1

33. Potassium transport in via proton symport (periplasm)
   H+ [periplasm] + Potassium [periplasm] => H+ [cytosol] + Potassium [cytosol]
   Genes: WP_003588247.1 or WP_012558074.1

34. Potassium transport out via proton antiport (periplasm)
   Potassium [cytosol] + H+ [periplasm] => H+ [cytosol] + Potassium [periplasm]
   Genes: WP_012555359.1 or WP_012556587.1 or WP_012556724.1 or WP_012559081.1

35. Nickle (Ni+2) ABC transporter (periplasm), EC 3.6.3.24
   ATP [cytosol] + H2O [cytosol] + Nickel [cytosol] => ADP [cytosol] + H+ [cytosol] + Phosphate [cytosol] + Nickel [periplasm]
   Genes: WP_012559072.1

36. Nickel (+2) transport in via permease (no H+)
   Nickel [periplasm] => Nickel [cytosol]
   Genes: WP_041671661.1

37. Nickle (Ni+2) transport out via proton antiport (periplasm)
   Nickel [cytosol] + H+ [periplasm] => H+ [cytosol] + Nickel [periplasm]
   Genes: WP_012557017.1 or WP_012558528.1

38. Zinc (Zn+2) ABC transporter, efflux (periplasm), EC 3.6.3.5
   ATP [cytosol] + H2O [cytosol] + Zinc [cytosol] => ADP [cytosol] + H+ [cytosol] + Phosphate [cytosol] + Zinc [periplasm]
   Genes: WP_012559072.1

39. Zinc (Zn+2) transport via ABC system (periplasm), EC 3.6.3.5
   ATP [cytosol] + H2O [cytosol] + Zinc [periplasm] => ADP [cytosol] + H+ [cytosol] + Phosphate [cytosol] + Zinc [cytosol]
   Genes: WP_003593563.1 and WP_003593564.1 and WP_012558186.1

40. Zinc (Zn+2) transport out via proton antiport (periplasm)
   Zinc [cytosol] + H+ [periplasm] => H+ [cytosol] + Zinc [periplasm]
   Genes: WP_012557017.1 or WP_012558528.1

Subsystem: Inorganic Ion Transport and Metabolism